One subsystem of iEco1345_Sakai (laurashub/BMI206IndividualProject), a genome-scale metabolic model of an organism or community that the file does not name: 59 reactions and 36 genes.

1. enterobacterial common antigen (x4) core oligosaccharide lipid A transport (periplasm to extracellular)
   (enterobacterial common antigen)x4 core oligosaccharide lipid A [periplasm] -> (enterobacterial common antigen)x4 core oligosaccharide lipid A [extracellular]
   Genes: NONE

2. enterobacterial common antigen transferase (flippase, cytoplasm to periplasm)
   Undecaprenyl-diphospho N-acetylglucosamine-N-acetylmannosaminuronate-N-acetamido-4,6-dideoxy-D-galactose [cytosol] -> Undecaprenyl-diphospho N-acetylglucosamine-N-acetylmannosaminuronate-N-acetamido-4,6-dideoxy-D-galactose [periplasm]
   Genes: ECs4725

3. enterobacterial common antigen polymerase (periplasm)
   2 Undecaprenyl-diphospho N-acetylglucosamine-N-acetylmannosaminuronate-N-acetamido-4,6-dideoxy-D-galactose -> (enterobacterial common antigen)x2 undecaprenyl-diphosphate + H+ + Undecaprenyl diphosphate  (periplasm)
   Genes: ECs4718 and ECs4727

4. enterobacterial common antigen polymerase (periplasm)
   (enterobacterial common antigen)x2 undecaprenyl-diphosphate + Undecaprenyl-diphospho N-acetylglucosamine-N-acetylmannosaminuronate-N-acetamido-4,6-dideoxy-D-galactose -> (enterobacterial common antigen)x3 undecaprenyl-diphosphate + H+ + Undecaprenyl diphosphate  (periplasm)
   Genes: ECs4718 and ECs4727

5. enterobacterial common antigen polymerase (periplasm)
   (enterobacterial common antigen)x3 undecaprenyl-diphosphate + Undecaprenyl-diphospho N-acetylglucosamine-N-acetylmannosaminuronate-N-acetamido-4,6-dideoxy-D-galactose -> (enterobacterial common antigen)x4 undecaprenyl-diphosphate + H+ + Undecaprenyl diphosphate  (periplasm)
   Genes: ECs4718 and ECs4727

6. 3-deoxy -D-manno-octulosonic -acid 8-phosphate synthase, EC 4.1.2.16
   D-Arabinose 5-phosphate + H2O + Phosphoenolpyruvate -> 3-Deoxy-D-manno-octulosonate 8-phosphate + Phosphate  (cytosol)
   Genes: ECs4751

7. 3-deoxy-manno-octulosonate-8-phosphatase, EC 3.1.3.45
   H2O + 3-Deoxy-D-manno-octulosonate 8-phosphate -> 3-Deoxy-D-manno-2-octulosonate + Phosphate  (cytosol)
   Genes: ECs4077

8. 3-deoxy-manno-octulosonate cytidylyltransferase, EC 2.7.7.38
   CTP + 3-Deoxy-D-manno-2-octulosonate -> CMP-3-deoxy-D-manno-octulosonate + Diphosphate  (cytosol)
   Genes: ECs4602

9. 3-deoxy-D-manno-octulosonic acid transferase
   CMP-3-deoxy-D-manno-octulosonate + 2,3,2'3'-Tetrakis(beta-hydroxymyristoyl)-D-glucosaminyl-1,6-beta-D-glucosamine 1,4'-bisphosphate -> CMP + H+ + KDO-lipid IV(A)  (cytosol)
   Genes: ECs4508

10. 3-deoxy-D-manno-octulosonic acid transferase
   CMP-3-deoxy-D-manno-octulosonate + KDO-lipid IV(A) -> CMP + H+ + KDO(2)-lipid IV(A)  (cytosol)
   Genes: ECs4508

11. Endotoxin Synthesis (lauroyl transferase)
   Dodecanoyl-ACP (n-C12:0ACP) + KDO(2)-lipid IV(A) -> acyl carrier protein + KDO(2)-lipid IV(A) with laurate  (cytosol)
   Genes: ECs4717

12. UDP-N-acetylglucosamine acyltransferase, EC 2.3.1.129
   (R)-3-Hydroxytetradecanoyl-[acyl-carrier protein] + UDP-N-acetyl-D-glucosamine <-> acyl carrier protein + UDP-3-O-(3-hydroxytetradecanoyl)-N-acetylglucosamine  (cytosol)
   Genes: ECs0183 and ECs1472

13. UDP-3-O-acetylglucosamine deacetylase
   H2O + UDP-3-O-(3-hydroxytetradecanoyl)-N-acetylglucosamine -> Acetate + UDP-3-O-(3-hydroxytetradecanoyl)-D-glucosamine  (cytosol)
   Genes: ECs3452

14. UDP-3-O-(3-hydroxymyristoyl)glucosamine acyltransferase
   (R)-3-Hydroxytetradecanoyl-[acyl-carrier protein] + UDP-3-O-(3-hydroxytetradecanoyl)-D-glucosamine -> acyl carrier protein + H+ + UDP-2,3-bis(3-hydroxytetradecanoyl)glucosamine  (cytosol)
   Genes: ECs3684

15. Lipid A disaccaride synthase, EC 2.4.1.182
   2,3-Bis(3-hydroxytetradecanoyl)-beta-D-glucosaminyl 1-phosphate + UDP-2,3-bis(3-hydroxytetradecanoyl)glucosamine -> H+ + Lipid A Disaccharide + UDP  (cytosol)
   Genes: ECs3692

16. Tetraacyldisaccharide 4'kinase, EC 2.7.1.130
   ATP + Lipid A Disaccharide -> ADP + H+ + 2,3,2'3'-Tetrakis(beta-hydroxymyristoyl)-D-glucosaminyl-1,6-beta-D-glucosamine 1,4'-bisphosphate  (cytosol)
   Genes: ECs4532

17. UDP-sugar hydrolase
   H2O + UDP-2,3-bis(3-hydroxytetradecanoyl)glucosamine -> 2 H+ + 2,3-Bis(3-hydroxytetradecanoyl)-beta-D-glucosaminyl 1-phosphate + UMP  (cytosol)
   Genes: ECs4227

18. Endotoxin Synthesis (myristoyl transferase)
   KDO(2)-lipid IV(A) with laurate + Myristoyl-ACP (n-C14:0ACP) -> acyl carrier protein + KDO(2)-lipid (A)  (cytosol)
   Genes: ECs5019

19. heptosyltransferase I (LPS core synthesis)
   ADP-L-glycero-D-manno-heptose + KDO(2)-lipid (A) -> ADP + H+ + heptosyl-kdo2-lipidA  (cytosol)
   Genes: ECs4499

20. heptosyltransferase II (LPS core synthesis)
   ADP-L-glycero-D-manno-heptose + heptosyl-kdo2-lipidA -> ADP + H+ + heptosyl-heptosyl-kdo2-lipidA  (cytosol)
   Genes: ECs4498

21. LPS heptose kinase I (LPS core synthesis)
   ATP + heptosyl-heptosyl-kdo2-lipidA -> ADP + H+ + phospho-heptosyl-heptosyl-kdo2-lipidA  (cytosol)
   Genes: ECs4505

22. heptosyltransferase III (LPS core synthesis)
   ADP-L-glycero-D-manno-heptose + phospho-heptosyl-heptosyl-kdo2-lipidA -> ADP + H+ + heptosyl-phospho-heptosyl-heptosyl-kdo2-lipidA  (cytosol)
   Genes: ECs4507

23. LPS heptose kinase II (LPS core synthesis)
   ATP + heptosyl-phospho-heptosyl-heptosyl-kdo2-lipidA -> ADP + H+ + phospho-heptosyl-phospho-heptosyl-heptosyl-kdo2-lipidA  (cytosol)
   Genes: NONE

24. 3-deoxy-D-manno-octulosonic acid transferase III (LPS core biosynthesis)
   CMP-3-deoxy-D-manno-octulosonate + phospho-heptosyl-phospho-heptosyl-heptosyl-kdo2-lipidA -> CMP + H+ + kdo-phospho-heptosyl-phospho-heptosyl-heptosyl-kdo2-lipidA  (cytosol)
   Genes: NONE

25. rhamnosyltransferase I (LPS core biosynthesis)
   dTDP-L-rhamnose + kdo-phospho-heptosyl-phospho-heptosyl-heptosyl-kdo2-lipidA -> dTDP + H+ + inner core oligosaccharide lipid A (E coli)  (cytosol)
   Genes: NONE

26. glucosyltransferase I (LPS core synthesis)
   inner core oligosaccharide lipid A (E coli) + UDPglucose -> glucosyl-inner core oligosaccharide lipid A + H+ + UDP  (cytosol)
   Genes: ECs4506

27. galactosyltransferase I (LPS core synthesis)
   glucosyl-inner core oligosaccharide lipid A + UDPglucose -> galactosyl-glucosyl-inner core oligosaccharide lipid A + H+ + UDP  (cytosol)
   Genes: NONE

28. glucosyltransferase II (LPS core synthesis)
   galactosyl-glucosyl-inner core oligosaccharide lipid A + UDPglucose -> glucosyl-galactosyl-glucosyl-inner core oligosaccharide lipid A + H+ + UDP  (cytosol)
   Genes: NONE

29. glucosyltransferase III (LPS core synthesis)
   glucosyl-galactosyl-glucosyl-inner core oligosaccharide lipid A + UDPglucose -> glucosyl-glucosyl-galactosyl-glucosyl-inner core oligosaccharide lipid A + H+ + UDP  (cytosol)
   Genes: NONE

30. heptosyltransferase IV (LPS core synthesis)
   ADP-L-glycero-D-manno-heptose + glucosyl-glucosyl-galactosyl-glucosyl-inner core oligosaccharide lipid A -> ADP + core oligosaccharide lipid A + H+  (cytosol)
   Genes: NONE

31. core oligosaccharide lipid A transport via ABC system (periplasm)
   ATP [cytosol] + core oligosaccharide lipid A [cytosol] + H2O [cytosol] -> ADP [cytosol] + core oligosaccharide lipid A [periplasm] + H+ [cytosol] + Phosphate [cytosol]
   Genes: ECs4447

32. core oligosaccharide lipid A transport via vector (periplasm to extracellular)
   core oligosaccharide lipid A [periplasm] -> core oligosaccharide lipid A [extracellular]
   Genes: NONE

33. core oligosaccharide lipid A:hexadecanoate transferase (n-C16:0) (extracellular membrane)
   core oligosaccharide lipid A + H+ + Hexadecanoate (n-C16:0) -> H2O + hepta-acylated core oligosaccharide lipid A (E. coli)  (extracellular)
   Genes: ECs4278

34. 4-amino-4-deoxy-L-arabinotransferase (LPS lipid A modification, periplasmic face of membrane))
   core oligosaccharide lipid A + undecaprenyl phosphate-4-amino-4-deoxy-L-arabinose -> 4-Amino-4-deoxy-L-arabinose modified core oligosaccharide lipid A + Undecaprenyl phosphate  (periplasm)
   Genes: ECs5340

35. arabinose modified core oligosaccharide lipid A transport via vector (periplasm to extracellular)
   4-Amino-4-deoxy-L-arabinose modified core oligosaccharide lipid A [periplasm] -> 4-Amino-4-deoxy-L-arabinose modified core oligosaccharide lipid A [extracellular]
   Genes: NONE

36. undecaprenyl phosphate transport (cytoplasm to periplasm)
   Undecaprenyl phosphate [periplasm] -> Undecaprenyl phosphate [cytosol]
   Genes: NONE

37. undecaprenyl phosphate-L-Ara4FN transferase
   Undecaprenyl phosphate + uridine 5''-diphospho-{beta}-4-deoxy-4-formamido-L-arabinose -> UDP + undecaprenyl phosphate-4-amino-4-formyl-L-arabinose  (cytosol)
   Genes: ECs5282

38. undecaprenyl phosphate-L-Ara4FN formylase
   H2O + undecaprenyl phosphate-4-amino-4-formyl-L-arabinose -> Formate + undecaprenyl phosphate-4-amino-4-deoxy-L-arabinose  (cytosol)
   Genes: NONE

39. transport (cytoplasm to periplasm)
   undecaprenyl phosphate-4-amino-4-deoxy-L-arabinose [cytosol] -> undecaprenyl phosphate-4-amino-4-deoxy-L-arabinose [periplasm]
   Genes: NONE

40. lipid A transport via ABC system (periplasm)
   ATP [cytosol] + H2O [cytosol] + KDO(2)-lipid (A) [cytosol] -> ADP [cytosol] + H+ [cytosol] + KDO(2)-lipid (A) [periplasm] + Phosphate [cytosol]
   Genes: ECs4448

41. lipid A transport via vector (periplasm to extracellular)
   KDO(2)-lipid (A) [periplasm] -> KDO(2)-lipid (A) [extracellular]
   Genes: NONE

42. Lipid A:hexadecanoate transferase (n-C16:0) (extracellular membrane)
   H+ + Hexadecanoate (n-C16:0) + KDO(2)-lipid (A) -> H2O + hepta-acylated KDO(2)-lipid (A)  (extracellular)
   Genes: ECs4293

43. phosphoethanolamine transferase (c-C16:1)
   KDO(2)-lipid (A) + phosphatidylethanolamine (dihexadec-9enoyl, n-C16:1) -> 1,2-Diacyl-sn-glycerol (dihexadec-9-enoyl, n-C16:1) + phosphoethanolamine KDO(2)-lipid (A)  (periplasm)
   Genes: ECs4425

44. phosphoethanolamine lipid A transport via vector (periplasm to extracellular)
   phosphoethanolamine KDO(2)-lipid (A) [periplasm] -> phosphoethanolamine KDO(2)-lipid (A) [extracellular]
   Genes: NONE

45. phosphoethanolamine transferase (c-C16:1)
   KDO(2)-lipid (A) + phosphatidylethanolamine (dioctadec-11-enoyl, n-C18:1) -> 1,2-Diacyl-sn-glycerol (dioctadec-11-enoyl, n-C18:1) + phosphoethanolamine KDO(2)-lipid (A)  (periplasm)
   Genes: ECs4425

46. Endotoxin Synthesis (palmitoleoyl ACP)
   cis-hexadec-9-enoyl-[acyl-carrier protein] (n-C16:1) + KDO(2)-lipid IV(A) -> acyl carrier protein + KDO(2)-lipid IV(A) with palmitoleoyl  (cytosol)
   Genes: ECs3258

47. Endotoxin Synthesis (myristoyl transferase)
   KDO(2)-lipid IV(A) with palmitoleoyl + Myristoyl-ACP (n-C14:0ACP) -> acyl carrier protein + cold adapted KDO(2)-lipid (A)  (cytosol)
   Genes: ECs5019

48. lipid (cold) A transport via ABC system (periplasm)
   ATP [cytosol] + H2O [cytosol] + cold adapted KDO(2)-lipid (A) [cytosol] -> ADP [cytosol] + H+ [cytosol] + cold adapted KDO(2)-lipid (A) [periplasm] + Phosphate [cytosol]
   Genes: ECs4454

49. cold lipid A transport via vector (periplasm to extracellular)
   cold adapted KDO(2)-lipid (A) [periplasm] -> cold adapted KDO(2)-lipid (A) [extracellular]
   Genes: NONE

50. O16 antigen (x4) core oligosaccharide lipid A transport (periplasm to extracellular)
   (O16 antigen)x4 core oligosaccharide lipid A [periplasm] -> (O16 antigen)x4 core oligosaccharide lipid A [extracellular]
   Genes: NONE

51. glucosyltransferase II (LPS O16 antigen biosynthesis)
   galactofuranosyl-glucosyl-O-acetyl-rhamanosyl-N-acetylglucosamyl-undecaprenyl diphosphate + UDPglucose -> H+ + O16 antigen undecaprenyl diphosphate + UDP  (cytosol)
   Genes: NONE

52. sedoheptulose 7-phosphate isomerase
   Sedoheptulose 7-phosphate -> D-Glycero-D-manno-heptose 7-phosphate  (cytosol)
   Genes: ECs3692

53. D-glycero-D-manno-heptose 7-phosphate kinase
   ATP + D-Glycero-D-manno-heptose 7-phosphate -> ADP + D-Glycero-D-manno-heptose 1,7-bisphosphate + H+  (cytosol)
   Genes: ECs3935

54. D-glycero-D-manno-heptose 1,7-bisphosphate phosphatase
   D-Glycero-D-manno-heptose 1,7-bisphosphate + H2O -> D-Glycero-D-manno-heptose 1-phosphate + Phosphate  (cytosol)
   Genes: ECs3692

55. D-glycero-D-manno-hepose 1-phosphate adenyltransferase
   ATP + D-Glycero-D-manno-heptose 1-phosphate + H+ -> ADP-D-glycero-D-manno-heptose + Diphosphate  (cytosol)
   Genes: ECs3935

56. ADP-D-glycero-D-manno-heptose epimerase, EC 5.1.3.20
   ADP-D-glycero-D-manno-heptose -> ADP-L-glycero-D-manno-heptose  (cytosol)
   Genes: ECs4497

57. UDP-glucuronate C-4'' decarboxylase
   NAD+ + UDP-D-glucuronate -> CO2 + NADH + UDP-4-keto-pyranose  (cytosol)
   Genes: ECs5316

58. UDP-4''-ketopentose:UDP-4-amino-4-deoxy-L-arabinose aminotransferase
   L-Glutamate + UDP-4-keto-pyranose <-> 2-Oxoglutarate + uridine 5''-diphospho-{beta}-4-deoxy-4-amino-L-arabinose  (cytosol)
   Genes: ECs5281

59. UDP-L-Ara4N formyltransferase
   10-Formyltetrahydrofolate + uridine 5''-diphospho-{beta}-4-deoxy-4-amino-L-arabinose -> H+ + 5,6,7,8-Tetrahydrofolate + uridine 5''-diphospho-{beta}-4-deoxy-4-formamido-L-arabinose  (cytosol)
   Genes: ECs5318

Genes: NONE, ECs4497, ECs4447, ECs4718, ECs4727, ECs4725, ECs4717, ECs5019, ECs3258, ECs4506, ECs3935, ECs3692, ECs4505, ECs4499, ECs4498, ECs4507, ECs4602, ECs4077, ECs4751, ECs5340, ECs4448, ECs4454, ECs4278, ECs4293, ECs4508, ECs4425, ECs4532, ECs3684, ECs0183, ECs1472, ECs5316, ECs5281, ECs3452, ECs5318, ECs5282, ECs4227

Subsystem: Lipopolysaccharide Biosynthesis / Recycling